Cardiolipin Biosynthesis CL(i-13:0/a-15:0/i-21:0/a-15:0)[rac] (SMP0417833)

Organism: Mus musculus
Category: Metabolite Pathway / Metabolic

Reactions among these elements
1. Dihydroxyacetone phosphate + NADH => Glycerol 3-phosphate + NAD; catalyst: Glycerol-3-phosphate dehydrogenase [NAD(+)], cytoplasmic (Gpd1)
2. Isotridecanoyl-CoA + Glycerol 3-phosphate => Coenzyme A + LysoPA(i-13:0/0:0); catalyst: Glycerol-3-phosphate acyltransferase
3. LysoPA(i-13:0/0:0) + Anteisopentadecanoyl-CoA => PA(i-13:0/a-15:0) + Coenzyme A; catalyst: 1-Acyl-sn-glycerol-3-phosphate acyltransferase epsilon
4. Cytidine triphosphate + PA(i-13:0/a-15:0) => Pyrophosphate + CDP-DG(i-13:0/a-15:0); catalyst: Phosphatidate cytidylyltransferase 2
5. CDP-DG(i-13:0/a-15:0) + Glycerol 3-phosphate => PGP(i-13:0/a-15:0) + Cytidine monophosphate; catalyst: CDP-diacylglycerol--glycerol-3-phosphate 3-phosphatidyltransferase, mitochondrial

Proteins
Glycerol-3-phosphate dehydrogenase [NAD(+)], cytoplasmic (Gpd1, P13707); Glycerol-3-phosphate dehydrogenase [NAD(+)], cytoplasmic (Gpd1, Q5DTS5); 1-Acyl-sn-glycerol-3-phosphate acyltransferase epsilon (Agpat5, Q9D1E8); 1-acyl-sn-glycerol-3-phosphate acyltransferase epsilon (Agpat5, Q8CGN6); Phosphatidate cytidylyltransferase 2 (Cds2, Q99L43); Phosphatidate cytidylyltransferase 2 (Cds2, Q6NSU1); CDP-diacylglycerol--glycerol-3-phosphate 3-phosphatidyltransferase, mitochondrial (Pgs1, Q8BHF7); CDP-diacylglycerol--glycerol-3-phosphate 3-phosphatidyltransferase, mitochondrial (Pgs1, Q8R4R7); Phosphatidylglycerophosphatase and protein-tyrosine phosphatase 1 (Ptpmt1, Q66GT5); Phosphatidylglycerophosphatase and protein-tyrosine phosphatase 1 (Ptpmt1, Q9D622); Glycerol-3-phosphate acyltransferase; Cardiolipin synthase

Genes in the diagram
Gpam, Crls1

Metabolites
Anteisopentadecanoyl-CoA; CDP-DG(i-13:0/a-15:0); CDP-DG(i-21:0/a-15:0); Coenzyme A; Cytidine monophosphate; Cytidine triphosphate; Dihydroxyacetone phosphate; Glycerol 3-phosphate; Hydrogen Ion; Isotridecanoyl-CoA; LysoPA(i-13:0/0:0); NAD; NADH; PA(i-13:0/a-15:0); PG(16:0/16:0); PGP(i-13:0/a-15:0); Phosphate; Pyrophosphate; Water

Description
Cardiolipin (CL) is an important component of the inner mitochondrial membrane where it constitutes about 20% of the total lipid composition. It is essential for the optimal function of numerous enzymes that are involved in mitochondrial energy metabolism (Wikipedia). Cardiolipin biosynthesis occurs mainly in the mitochondria, but there also exists an alternative synthesis route for CDP-diacylglycerol that takes place in the endoplasmic reticulum. This second route may supplement this pathway. All membrane-localized enzymes are coloured dark green in the image. First, dihydroxyacetone phosphate (or glycerone phosphate) from glycolysis is used by the cytosolic enzyme glycerol-3-phosphate dehydrogenase [NAD(+)] to synthesize sn-glycerol 3-phosphate. Second, the mitochondrial outer membrane enzyme glycerol-3-phosphate acyltransferase esterifies an acyl-group to the sn-1 position of sn-glycerol 3-phosphate to form 1-acyl-sn-glycerol 3-phosphate (lysophosphatidic acid or LPA). Third, the enzyme 1-acyl-sn-glycerol-3-phosphate acyltransferase converts LPA into phosphatidic acid (PA or 1,2-diacyl-sn-glycerol 3-phosphate) by esterifying an acyl-group to the sn-2 position of the glycerol backbone. PA is then transferred to the inner mitochondrial membrane to continue cardiolipin synthesis. Fourth, magnesium-dependent phosphatidate cytidylyltransferase catalyzes the conversion of PA into CDP-diacylglycerol. Fifth, CDP-diacylglycerol--glycerol-3-phosphate 3-phosphatidyltransferase synthesizes phosphatidylglycerophosphate (PGP). Sixth, phosphatidylglycerophosphatase and protein-tyrosine phosphatase dephosphorylates PGP to form phosphatidylglycerol (PG). Last, cardiolipin synthase catalyzes the synthesis of cardiolipin by transferring a phosphatidyl group from a second CDP-diacylglycerol to PG. It requires a divalent metal cation cofactor.

References
PMID 3027100, PMID 3755721, PMID 3015943, PMID 1721057, PMID 16682971, PMID 16141072